One subsystem of Salmonella_SEED_model (Waschina/gapseqEval), a genome-scale metabolic model of an organism or community that the file does not name: 9 reactions and 5 genes.
The model file names no subsystems; reactions are grouped by the subsystem or pathway that their identifiers have in BiGG, VMH, KEGG or MetaCyc, so a group may be only a fragment of its pathway.

- L-2-Amino-6-oxopimelate -> H2O + H+ + tetrahydrodipicolinate in the cytosol_0. rxn03012 (EC 3.5.99.-), encoded by unknown gene.
- H2O + Succinyl-CoA + tetrahydrodipicolinate <-> CoA + N-Succinyl-L-2-amino-6-oxopimelate in the cytosol_0. Succinyl CoA 2 3 4 5 tetrahydropyridine 2 6 dicarboxylate N succinyltransferase (EC 2.3.1.117), encoded by 6666666.524383.peg.167 or 6666666.524383.peg.167.
- 2-Oxoglutarate + N-Succinyl-L-2,6-diaminopimelate <-> L-Glutamate + N-Succinyl-L-2-amino-6-oxopimelate in the cytosol_0. N Succinyl L 2 6 diaminoheptanedioate 2 oxoglutarate amino transferase (EC 2.6.1.17), encoded by 6666666.524383.peg.3445.
- H2O + N-Succinyl-L-2,6-diaminopimelate <-> Succinate + LL-2,6-Diaminopimelate in the cytosol_0. N-Succinyl-LL-2,6-diaminoheptanedioate amidohydrolase (EC 3.5.1.18), encoded by 6666666.524383.peg.2553.
- LL-2,6-Diaminopimelate <-> meso-2,6-Diaminopimelate in the cytosol_0. LL-2,6-Diaminoheptanedioate 2-epimerase (EC 5.1.1.7), encoded by 6666666.524383.peg.3910.
- H+ + meso-2,6-Diaminopimelate -> CO2 + L-Lysine in the cytosol_0. meso 2 6 diaminoheptanedioate carboxy lyase L lysine forming (EC 4.1.1.20), encoded by 6666666.524383.peg.2924.
- ATP + meso-2,6-Diaminopimelate + UDP-N-acetylmuramoyl-L-alanyl-D-glutamate -> UDP-N-acetylmuramoyl-L-alanyl-D-gamma-glutamyl-meso-2-6-diaminopimelate + Phosphate + H+ + ADP in the cytosol_0. UDP N acetylmuramoyl L alanyl D glutamate L meso 2 6 diaminoheptanedioate gamma ligase ADP forming (EC 6.3.2.13), encoded by unknown gene.
- Ala-Ala + ATP + UDP-N-acetylmuramoyl-L-alanyl-D-gamma-glutamyl-meso-2-6-diaminopimelate -> Phosphate + ADP + UDP-N-acetylmuramoyl-L-alanyl-D-glutamyl-6-carboxy-L-lysyl-D-alanyl- D-alanine + H+ in the cytosol_0. UDP N acetylmuramoyl L alanyl D glutamyl meso 2 6 diaminoheptanedioate D alanyl D alanine ligaseADP forming (EC 6.3.2.10, 6.3.2.15), encoded by unknown gene.
- NADPH + Dihydrodipicolinate + H+ -> NADP + tetrahydrodipicolinate in the cytosol_0. 2,3,4,5-Tetrahydrodipicolinate:NADP+ oxidoreductase (EC 1.3.1.26), encoded by unknown gene.

Subsystem: Lysine biosynthesis